One subsystem of B_stercoris (behzadk/ParaGEM), a genome-scale metabolic model of an organism or community that the file does not name: 8 reactions and 2 genes.
The model file names no subsystems; reactions are grouped by the subsystem or pathway that their identifiers have in BiGG, VMH, KEGG or MetaCyc, so a group may be only a fragment of its pathway.

1. 3-methylbutanoic acid transport via diffusion (extracellular to periplasm)
   3-Methylbutanoic acid [extracellular space] <-> 3-Methylbutanoic acid [periplasm]
   Genes: EPH19244_1 or EPH20759_1

2. 4-Hydroxybenzoate transport (extracellular)
   4-Hydroxybenzoate [extracellular space] <-> 4-Hydroxybenzoate [periplasm]
   Genes: EPH19244_1 or EPH20759_1

3. Benzoate transport via diffusion (extracellular to periplasm)
   Benzoate [extracellular space] <-> Benzoate [periplasm]
   Genes: EPH19244_1 or EPH20759_1

4. Deoxyadenosine transport via diffusion (extracellular to periplasm)
   Deoxyadenosine [extracellular space] <-> Deoxyadenosine [periplasm]

5. Deoxycytidine transport via diffusion (extracellular to periplasm)
   Deoxycytidine [extracellular space] <-> Deoxycytidine [periplasm]

6. Deoxyuridine transport via diffusion (extracellular to periplasm)
   Deoxyuridine [extracellular space] <-> Deoxyuridine [periplasm]

7. Guanine transport via diffusion (extracellular to periplasm)
   Guanine [extracellular space] <-> Guanine [periplasm]
   Genes: EPH19244_1 or EPH20759_1

8. Toluene  outer membrane porin transport
   Toluene [extracellular space] <-> Toluene [periplasm]
   Genes: EPH19244_1 or EPH20759_1

Subsystem: Transport, Outer Membrane